145 (SBRG/bigg_models): Alternate Carbon source
Organism: an organism or community that the file does not name
4 reactions and 6 genes.

1. D Galactosamine transport via PEPPyr  periplasm
   Phosphoenolpyruvate [cytosol] + D Galactosamine [periplasm] -> D Galactosamine 6 phosphate [cytosol] + Pyruvate [cytosol]
   Genes: ECs4014 and ECs4018 and agaC and ECs4019

2. N Acetyl D Galactosamine 6 phosphate isomerase, EC 3.5.99, 5.3.1.-
   H2O + D Galactosamine 6 phosphate -> Ammonium + D Tagatose 6 phosphate  (cytosol)
   Genes: agaI

3. Raffinose hydrolase, EC 3.2.1.26
   H2O + Raffinose -> Melibiose + D-Fructose  (periplasm)
   Genes: ECs3243

4. D Galactosamine 6 phosphate isomerase
   H2O + N Acetyl D galactosamine 6 phosphate -> D Galactosamine 6 phosphate + Ammonium  (cytosol)
   Genes: agaI

Genes: agaI, ECs4014, ECs4018, agaC, ECs4019, ECs3243